Pathway: Flagellar assembly - Vibrio vulnificus YJ016
KEGG pathway vvy02040
Organism: Vibrio vulnificus YJ016 (Prokaryotes > Bacteria > other Gammaproteobacteria > Vibrio)
Derived from the reference map by orthology, which does not show that the pathway is active here.
Class: Cellular Processes > Cell motility

[Genes]
- VV2482: flagellar hook-basal body protein FliE [K02408]
- VV2481: polar flagellar M-ring protein FliF [K02409]
- VV2480: flagellar motor switch protein FliG [K02410]
- VV2479: polar flagellar assembly protein FliH [K02411]
- VV2478: polar flagellum-specific ATP synthase FliI [K02412; EC 7.4.2.8]
- VV2477: flagellar biosynthesis chaperone FliJ [K02413]
- VV2476: flagellar hook-length control protein FliK [K02414]
- VV0119: flagellar basal body-associated protein [K02415]
- VV2475: flagellar basal body-associated protein FliL [K02415]
- VV2474: flagellar motor switch protein FliM [K02416]
- VV2473: polar flagellar switch protein FliN [K02417]
- VV2472: flagellar biogenesis protein FliO [K02418]
- VV2471: flagellar biosynthesis pathway, component FliP [K02419]
- VV2470: flagellar biosynthesis pathway, component FliQ [K02420]
- VV2469: flagellar biosynthesis pathway, component FliR [K02421]
- VV2467: flagellar biosynthesis pathway, component FlhA [K02400]
- VV2468: flagellar biosynthesis pathway, component FlhB [K02401]
- VV0957: flagellar basal body P-ring biosynthesis protein FlgA [K02386]
- VV0960: flagellar basal body protein FlgB [K02387]
- VV0961: flagellar basal body rod protein FlgC [K02388]
- VV0962: flagellar hook capping protein FlgD [K02389]
- VV0963: flagellar hook protein FlgE [K02390]
- VV0964: flagellar basal body rod protein FlgF [K02391]
- VV0965: flagellar basal body rod protein FlgG [K02392]
- VV0966: flagellar basal body L-ring protein FlgH [K02393]
- VV0967: flagellar basal-body P-ring protein FlgI [K02394]
- VV0968: peptidoglycan hydrolase FlgJ [K02395]
- VV0969: flagellar hook-associated protein FlgK [K02396]
- VV0970: flagellar hook-associated protein FlgL [K02397]
- VV0953: conserved hypothetical protein [K24344]
- VV0954: conserved hypothetical protein [K09860]
- VV0952: conserved hypothetical protein [K24343]
- VV3065: sodium-type flagellar motor component [K21217]
- VV1183: sodium-type flagellar protein MotY precursor [K21218]
- VV0971: polar flagellin FlaC [K02406]
- VV0974: polar flagellin FlaD [K02406]
- VV0975: polar flagellin FlaE [K02406]
- VV2491: polar flagellin FlaA [K02406]
- VV2492: polar flagellin FlaB [K02406]
- VV2493: polar flagellin FlaF [K02406]
- VV2489: flagellar hook-associated protein FlaH [K02407]
- VV2487: flagellin-specific chaperone FlaJ [K02422]
- VV0871: flagellar motor component [K02556]
- VV0872: flagellar motor protein [K02557]
- VV0956: negative regulator FlgM of flagellin synthesis [K02398]
- VV0955: flagellar biosynthesis chaperone FlgN [K02399]
- VV0561: RNA polymerase sigma factor RpoD [K03086]
- VV2485: polar flagellar protein FlaK [K10941]
- VV0448: DNA-directed RNA polymerase specialized sigma subunit [K03092]
- VV2483: sigma-54 dependent response regulator FlaM [K10943]
- VV2464: polar Flagellar-specific RNA polymerase sigma factor FliA [K02405]
